Metabolic pathways - Acidovorax carolinensis P4 (part 1 of 5)
KEGG pathway acip01100
Organism: Acidovorax carolinensis P4 (Prokaryotes > Bacteria > Betaproteobacteria > Acidovorax)
The steps and any description are KEGG's general ones. This genome's genes are matched to them by orthology.
Only part of this genome's gene assignments is listed here.
Class: Pathway map

[beta-Oxidation (module M00087, complete in this genome)]
Step 1: Palmitoyl-CoA <=> trans-Hexadec-2-enoyl-CoA. Palmitoyl-CoA + FAD <=> trans-Hexadec-2-enoyl-CoA + FADH2 (R01279, EC 1.3.8.7). Catalysed by acyl-CoA dehydrogenase: CBP36_00380, CBP36_00660, CBP36_09615, CBP36_11410, CBP36_16700, CBP36_17070, CBP36_18220.
Step 2: trans-Hexadec-2-enoyl-CoA <=> (S)-3-Hydroxyhexadecanoyl-CoA. (S)-3-Hydroxyhexadecanoyl-CoA <=> trans-Hexadec-2-enoyl-CoA + H2O (R04738, EC 4.2.1.17). Catalysed by enoyl-CoA hydratase: CBP36_04050.
Step 3: (S)-3-Hydroxyhexadecanoyl-CoA <=> 3-Oxopalmitoyl-CoA. (S)-3-Hydroxyhexadecanoyl-CoA + NAD+ <=> 3-Oxopalmitoyl-CoA + NADH + H+ (R04737, EC 1.1.1.35). Catalysed by 3-hydroxyacyl-CoA dehydrogenase: CBP36_03130, CBP36_03630.
Step 4: 3-Oxopalmitoyl-CoA <=> Tetradecanoyl-CoA + Acetyl-CoA. Tetradecanoyl-CoA + Acetyl-CoA <=> CoA + 3-Oxopalmitoyl-CoA (R03991, EC 2.3.1.16). Catalysed by acetyl-CoA acyltransferase: CBP36_11565, CBP36_00730, CBP36_03140.
Step 5: Tetradecanoyl-CoA <=> trans-Tetradec-2-enoyl-CoA. Tetradecanoyl-CoA + FAD <=> trans-Tetradec-2-enoyl-CoA + FADH2 (R03990, EC 1.3.8.7). Catalysed by acyl-CoA dehydrogenase: CBP36_00380, CBP36_00660, CBP36_09615, CBP36_11410, CBP36_16700, CBP36_17070, CBP36_18220.
Step 6: trans-Tetradec-2-enoyl-CoA <=> (S)-3-Hydroxytetradecanoyl-CoA. (S)-3-Hydroxytetradecanoyl-CoA <=> trans-Tetradec-2-enoyl-CoA + H2O (R04740, EC 4.2.1.17). Catalysed by enoyl-CoA hydratase: CBP36_04050.
Step 7: (S)-3-Hydroxytetradecanoyl-CoA <=> 3-Oxotetradecanoyl-CoA. (S)-3-Hydroxytetradecanoyl-CoA + NAD+ <=> 3-Oxotetradecanoyl-CoA + NADH (R04739, EC 1.1.1.35). Catalysed by 3-hydroxyacyl-CoA dehydrogenase: CBP36_03130, CBP36_03630.
Step 8: 3-Oxotetradecanoyl-CoA <=> Lauroyl-CoA + Acetyl-CoA. Lauroyl-CoA + Acetyl-CoA <=> CoA + 3-Oxotetradecanoyl-CoA (R03858, EC 2.3.1.16). Catalysed by acetyl-CoA acyltransferase: CBP36_11565, CBP36_00730, CBP36_03140.
Step 9: Lauroyl-CoA <=> 2-trans-Dodecenoyl-CoA. Lauroyl-CoA + FAD <=> 2-trans-Dodecenoyl-CoA + FADH2 (R03857, EC 1.3.8.7). Catalysed by acyl-CoA dehydrogenase: CBP36_00380, CBP36_00660, CBP36_09615, CBP36_11410, CBP36_16700, CBP36_17070, CBP36_18220.
Step 10: 2-trans-Dodecenoyl-CoA <=> (S)-3-Hydroxydodecanoyl-CoA. (S)-3-Hydroxydodecanoyl-CoA <=> 2-trans-Dodecenoyl-CoA + H2O (R04170, EC 4.2.1.17). Catalysed by enoyl-CoA hydratase: CBP36_04050.
Step 11: (S)-3-Hydroxydodecanoyl-CoA <=> 3-Oxododecanoyl-CoA. (S)-3-Hydroxydodecanoyl-CoA + NAD+ <=> 3-Oxododecanoyl-CoA + NADH + H+ (R04741, EC 1.1.1.35). Catalysed by 3-hydroxyacyl-CoA dehydrogenase: CBP36_03130, CBP36_03630.
Step 12: 3-Oxododecanoyl-CoA <=> Decanoyl-CoA + Acetyl-CoA. Decanoyl-CoA + Acetyl-CoA <=> CoA + 3-Oxododecanoyl-CoA (R04742, EC 2.3.1.16). Catalysed by acetyl-CoA acyltransferase: CBP36_11565, CBP36_00730, CBP36_03140.
Step 13: Decanoyl-CoA <=> trans-Dec-2-enoyl-CoA. Decanoyl-CoA + FAD <=> trans-Dec-2-enoyl-CoA + FADH2 (R04754, EC 1.3.8.7). Catalysed by acyl-CoA dehydrogenase: CBP36_00380, CBP36_00660, CBP36_09615, CBP36_11410, CBP36_16700, CBP36_17070, CBP36_18220.
Step 14: trans-Dec-2-enoyl-CoA <=> (S)-Hydroxydecanoyl-CoA. (S)-Hydroxydecanoyl-CoA <=> trans-Dec-2-enoyl-CoA + H2O (R04744, EC 4.2.1.17). Catalysed by enoyl-CoA hydratase: CBP36_04050.
Step 15: (S)-Hydroxydecanoyl-CoA <=> 3-Oxodecanoyl-CoA. (S)-Hydroxydecanoyl-CoA + NAD+ <=> 3-Oxodecanoyl-CoA + NADH + H+ (R04743, EC 1.1.1.35). Catalysed by 3-hydroxyacyl-CoA dehydrogenase: CBP36_03130, CBP36_03630.
Step 16: 3-Oxodecanoyl-CoA <=> Octanoyl-CoA + Acetyl-CoA. Octanoyl-CoA + Acetyl-CoA <=> CoA + 3-Oxodecanoyl-CoA (R03778, EC 2.3.1.16). Catalysed by acetyl-CoA acyltransferase: CBP36_11565, CBP36_00730, CBP36_03140.
Step 17: Octanoyl-CoA <=> trans-Oct-2-enoyl-CoA. Octanoyl-CoA + FAD <=> trans-Oct-2-enoyl-CoA + FADH2 (R03777, EC 1.3.8.7). Catalysed by acyl-CoA dehydrogenase: CBP36_00380, CBP36_00660, CBP36_09615, CBP36_11410, CBP36_16700, CBP36_17070, CBP36_18220.
Step 18: trans-Oct-2-enoyl-CoA <=> (S)-3-Hydroxyoctanoyl-CoA. (S)-3-Hydroxyoctanoyl-CoA <=> trans-Oct-2-enoyl-CoA + H2O (R04746, EC 4.2.1.17). Catalysed by enoyl-CoA hydratase: CBP36_04050.
Step 19: (S)-3-Hydroxyoctanoyl-CoA <=> 3-Oxooctanoyl-CoA. (S)-3-Hydroxyoctanoyl-CoA + NAD+ <=> 3-Oxooctanoyl-CoA + NADH + H+ (R04745, EC 1.1.1.35). Catalysed by 3-hydroxyacyl-CoA dehydrogenase: CBP36_03130, CBP36_03630.
Step 20: 3-Oxooctanoyl-CoA <=> Hexanoyl-CoA + Acetyl-CoA. Hexanoyl-CoA + Acetyl-CoA <=> CoA + 3-Oxooctanoyl-CoA (R04747, EC 2.3.1.16). Catalysed by acetyl-CoA acyltransferase: CBP36_11565, CBP36_00730, CBP36_03140.
Step 21: Hexanoyl-CoA <=> trans-Hex-2-enoyl-CoA. Hexanoyl-CoA + FAD <=> trans-Hex-2-enoyl-CoA + FADH2 (R04751, EC 1.3.8.1, 1.3.8.7). Catalysed by butyryl-CoA dehydrogenase: CBP36_16280; acyl-CoA dehydrogenase: CBP36_00380, CBP36_00660, CBP36_09615, CBP36_11410, CBP36_16700, CBP36_17070, CBP36_18220.
Step 22: trans-Hex-2-enoyl-CoA <=> (S)-Hydroxyhexanoyl-CoA. (S)-Hydroxyhexanoyl-CoA <=> trans-Hex-2-enoyl-CoA + H2O (R04749, EC 4.2.1.17). Catalysed by enoyl-CoA hydratase: CBP36_04050.
Step 23: (S)-Hydroxyhexanoyl-CoA <=> 3-Oxohexanoyl-CoA. (S)-Hydroxyhexanoyl-CoA + NAD+ <=> 3-Oxohexanoyl-CoA + NADH + H+ (R04748, EC 1.1.1.35). Catalysed by 3-hydroxyacyl-CoA dehydrogenase: CBP36_03130, CBP36_03630.
Step 24: 3-Oxohexanoyl-CoA <=> Butanoyl-CoA + Acetyl-CoA. Acetyl-CoA + Butanoyl-CoA <=> CoA + 3-Oxohexanoyl-CoA (R01177, EC 2.3.1.16, 2.3.1.9). Catalysed by acetyl-CoA C-acetyltransferase: CBP36_00145, CBP36_00630, CBP36_09305, CBP36_10650, CBP36_11565, CBP36_12460, CBP36_16290; acetyl-CoA acyltransferase: CBP36_11565, CBP36_00730, CBP36_03140.
Step 25: Butanoyl-CoA <=> Crotonoyl-CoA. Butanoyl-CoA + FAD <=> FADH2 + Crotonoyl-CoA (R01175, EC 1.3.8.1, 1.3.8.7). Catalysed by butyryl-CoA dehydrogenase: CBP36_16280; acyl-CoA dehydrogenase: CBP36_00380, CBP36_00660, CBP36_09615, CBP36_11410, CBP36_16700, CBP36_17070, CBP36_18220.
Step 26: Crotonoyl-CoA <=> (S)-3-Hydroxybutanoyl-CoA. (S)-3-Hydroxybutanoyl-CoA <=> Crotonoyl-CoA + H2O (R03026, EC 4.2.1.17). Catalysed by enoyl-CoA hydratase: CBP36_04050.
Step 27: (S)-3-Hydroxybutanoyl-CoA <=> Acetoacetyl-CoA. (S)-3-Hydroxybutanoyl-CoA + NAD+ <=> Acetoacetyl-CoA + NADH + H+ (R01975, EC 1.1.1.35). Catalysed by 3-hydroxyacyl-CoA dehydrogenase: CBP36_03130, CBP36_03630.
Step 28: Acetoacetyl-CoA <=> Acetyl-CoA. 2 Acetyl-CoA <=> CoA + Acetoacetyl-CoA (R00238, EC 2.3.1.16, 2.3.1.9). Catalysed by acetyl-CoA C-acetyltransferase: CBP36_00145, CBP36_00630, CBP36_09305, CBP36_10650, CBP36_11565, CBP36_12460, CBP36_16290; acetyl-CoA acyltransferase: CBP36_11565, CBP36_00730, CBP36_03140.

[Fatty acid biosynthesis, elongation (module M00083, complete in this genome)]
Step 1: Acetyl-[acyl-carrier protein] + Malonyl-[acyl-carrier protein] <=> Acetoacetyl-[acp]. Acetyl-[acyl-carrier protein] + Malonyl-[acyl-carrier protein] <=> Acetoacetyl-[acp] + CO2 + Acyl-carrier protein (R04355, EC 2.3.1.41). Catalysed by 3-oxoacyl-[acyl-carrier-protein] synthase I: CBP36_02915.
Step 2: Acetoacetyl-[acp] <=> (3R)-3-Hydroxybutanoyl-[acyl-carrier protein]. (3R)-3-Hydroxybutanoyl-[acyl-carrier protein] + NADP+ <=> Acetoacetyl-[acp] + NADPH + H+ (R04533, EC 1.1.1.100). Catalysed by 3-oxoacyl-[acyl-carrier protein] reductase: fabG (CBP36_12640), CBP36_16760.
Step 3: (3R)-3-Hydroxybutanoyl-[acyl-carrier protein] <=> But-2-enoyl-[acyl-carrier protein]. Reaction R04428.
Step 4: But-2-enoyl-[acyl-carrier protein] <=> Butyryl-[acp]. Reaction R04429 or R04430.
Step 5: Butyryl-[acp] + Malonyl-[acyl-carrier protein] <=> 3-Oxohexanoyl-[acp]. Butyryl-[acp] + Malonyl-[acyl-carrier protein] <=> 3-Oxohexanoyl-[acp] + CO2 + Acyl-carrier protein (R04952, EC 2.3.1.41). Catalysed by 3-oxoacyl-[acyl-carrier-protein] synthase I: CBP36_02915.
Step 6: 3-Oxohexanoyl-[acp] <=> (3R)-3-Hydroxyhexanoyl-[acyl-carrier protein]. (3R)-3-Hydroxyhexanoyl-[acyl-carrier protein] + NADP+ <=> 3-Oxohexanoyl-[acp] + NADPH + H+ (R04953, EC 1.1.1.100). Catalysed by 3-oxoacyl-[acyl-carrier protein] reductase: fabG, CBP36_16760.
Step 7: (3R)-3-Hydroxyhexanoyl-[acyl-carrier protein] <=> trans-Hex-2-enoyl-[acp]. Reaction R04954.
Step 8: trans-Hex-2-enoyl-[acp] <=> Hexanoyl-[acp]. Reaction R04955 or R04956.
Step 9: Hexanoyl-[acp] + Malonyl-[acyl-carrier protein] <=> 3-Oxooctanoyl-[acp]. Hexanoyl-[acp] + Malonyl-[acyl-carrier protein] <=> 3-Oxooctanoyl-[acp] + CO2 + Acyl-carrier protein (R04957, EC 2.3.1.41). Catalysed by 3-oxoacyl-[acyl-carrier-protein] synthase I: CBP36_02915.
Step 10: 3-Oxooctanoyl-[acp] <=> (3R)-3-Hydroxyoctanoyl-[acyl-carrier protein]. (3R)-3-Hydroxyoctanoyl-[acyl-carrier protein] + NADP+ <=> 3-Oxooctanoyl-[acp] + NADPH + H+ (R04536, EC 1.1.1.100). Catalysed by 3-oxoacyl-[acyl-carrier protein] reductase: fabG, CBP36_16760.
Step 11: (3R)-3-Hydroxyoctanoyl-[acyl-carrier protein] <=> trans-Oct-2-enoyl-[acp]. Reaction R04537.
Step 12: trans-Oct-2-enoyl-[acp] <=> Octanoyl-[acp]. Reaction R04958 or R04959.
Step 13: Octanoyl-[acp] + Malonyl-[acyl-carrier protein] <=> 3-Oxodecanoyl-[acp]. Octanoyl-[acp] + Malonyl-[acyl-carrier protein] <=> 3-Oxodecanoyl-[acp] + CO2 + Acyl-carrier protein (R04960, EC 2.3.1.41). Catalysed by 3-oxoacyl-[acyl-carrier-protein] synthase I: CBP36_02915.
Step 14: 3-Oxodecanoyl-[acp] <=> (3R)-3-Hydroxydecanoyl-[acyl-carrier protein]. (3R)-3-Hydroxydecanoyl-[acyl-carrier protein] + NADP+ <=> 3-Oxodecanoyl-[acp] + NADPH (R04534, EC 1.1.1.100). Catalysed by 3-oxoacyl-[acyl-carrier protein] reductase: fabG, CBP36_16760.
Step 15: (3R)-3-Hydroxydecanoyl-[acyl-carrier protein] <=> trans-Dec-2-enoyl-[acp]. Reaction R04535.
Step 16: trans-Dec-2-enoyl-[acp] <=> Decanoyl-[acp]. Reaction R04961 or R04962.
Step 17: Decanoyl-[acp] + Malonyl-[acyl-carrier protein] <=> 3-Oxododecanoyl-[acp]. Decanoyl-[acp] + Malonyl-[acyl-carrier protein] <=> 3-Oxododecanoyl-[acp] + CO2 + Acyl-carrier protein (R04963, EC 2.3.1.41). Catalysed by 3-oxoacyl-[acyl-carrier-protein] synthase I: CBP36_02915.
Step 18: 3-Oxododecanoyl-[acp] <=> (3R)-3-Hydroxydodecanoyl-[acyl-carrier protein]. (3R)-3-Hydroxydodecanoyl-[acyl-carrier protein] + NADP+ <=> 3-Oxododecanoyl-[acp] + NADPH + H+ (R04964, EC 1.1.1.100). Catalysed by 3-oxoacyl-[acyl-carrier protein] reductase: fabG, CBP36_16760.
Step 19: (3R)-3-Hydroxydodecanoyl-[acyl-carrier protein] <=> trans-Dodec-2-enoyl-[acp]. Reaction R04965.
Step 20: trans-Dodec-2-enoyl-[acp] <=> Dodecanoyl-[acyl-carrier protein]. Reaction R04724 or R04725.
Step 21: Dodecanoyl-[acyl-carrier protein] + Malonyl-[acyl-carrier protein] <=> 3-Oxotetradecanoyl-[acp]. Dodecanoyl-[acyl-carrier protein] + Malonyl-[acyl-carrier protein] <=> 3-Oxotetradecanoyl-[acp] + CO2 + Acyl-carrier protein (R04726, EC 2.3.1.41). Catalysed by 3-oxoacyl-[acyl-carrier-protein] synthase I: CBP36_02915.
Step 22: 3-Oxotetradecanoyl-[acp] <=> (3R)-3-Hydroxytetradecanoyl-[acyl-carrier protein]. (3R)-3-Hydroxytetradecanoyl-[acyl-carrier protein] + NADP+ <=> 3-Oxotetradecanoyl-[acp] + NADPH + H+ (R04566, EC 1.1.1.100). Catalysed by 3-oxoacyl-[acyl-carrier protein] reductase: fabG, CBP36_16760.
Step 23: (3R)-3-Hydroxytetradecanoyl-[acyl-carrier protein] <=> trans-Tetradec-2-enoyl-[acp]. Reaction R04568.
Step 24: trans-Tetradec-2-enoyl-[acp] <=> Tetradecanoyl-[acp]. Reaction R04966 or R04967.
Step 25: Tetradecanoyl-[acp] + Malonyl-[acyl-carrier protein] <=> 3-Oxohexadecanoyl-[acp]. Tetradecanoyl-[acp] + Malonyl-[acyl-carrier protein] <=> 3-Oxohexadecanoyl-[acp] + CO2 + Acyl-carrier protein (R04968, EC 2.3.1.41). Catalysed by 3-oxoacyl-[acyl-carrier-protein] synthase I: CBP36_02915.
Step 26: 3-Oxohexadecanoyl-[acp] <=> (3R)-3-Hydroxypalmitoyl-[acyl-carrier protein]. (3R)-3-Hydroxypalmitoyl-[acyl-carrier protein] + NADP+ <=> 3-Oxohexadecanoyl-[acp] + NADPH + H+ (R04543, EC 1.1.1.100). Catalysed by 3-oxoacyl-[acyl-carrier protein] reductase: fabG, CBP36_16760.
Step 27: (3R)-3-Hydroxypalmitoyl-[acyl-carrier protein] <=> trans-Hexadec-2-enoyl-[acp]. Reaction R04544.
Step 28: trans-Hexadec-2-enoyl-[acp] <=> Hexadecanoyl-[acp]. Reaction R04969 or R04970.

[Citrate cycle (TCA cycle, Krebs cycle) (module M00009, complete in this genome)]
Step 1: Acetyl-CoA + Oxaloacetate <=> Citrate. Citrate + CoA <=> Acetyl-CoA + H2O + Oxaloacetate (R00351, EC 2.3.3.1, 2.3.3.5). Catalysed by citrate synthase: CBP36_06715, CBP36_20365, CBP36_20440, CBP36_20900; 2-methylcitrate synthase: CBP36_19000.
Step 2: Citrate <=> Isocitrate. Citrate <=> cis-Aconitate + H2O (R01325, EC 4.2.1.3). Catalysed by aconitate hydratase: acnA (CBP36_05185); aconitate hydratase 2 / 2-methylisocitrate dehydratase: CBP36_06765. Then: Isocitrate <=> cis-Aconitate + H2O (R01900, EC 4.2.1.3). Catalysed by aconitate hydratase: acnA; aconitate hydratase 2 / 2-methylisocitrate dehydratase: CBP36_06765. Alternatively: Citrate <=> Isocitrate (R01324, EC 4.2.1.3). Catalysed by aconitate hydratase: acnA; aconitate hydratase 2 / 2-methylisocitrate dehydratase: CBP36_06765.
Step 3: Isocitrate <=> 2-Oxoglutarate. Isocitrate + NADP+ <=> Oxalosuccinate + NADPH + H+ (R01899, EC 1.1.1.42). Catalysed by isocitrate dehydrogenase: CBP36_09130, CBP36_09135. Then: Oxalosuccinate <=> 2-Oxoglutarate + CO2 (R00268, EC 1.1.1.42). Catalysed by isocitrate dehydrogenase: CBP36_09130, CBP36_09135. Alternatively: Isocitrate + NADP+ <=> 2-Oxoglutarate + CO2 + NADPH + H+ (R00267, EC 1.1.1.42). Catalysed by isocitrate dehydrogenase: CBP36_09130, CBP36_09135.
Step 4: 2-Oxoglutarate + Enzyme N6-(lipoyl)lysine => [Dihydrolipoyllysine-residue succinyltransferase] S-succinyldihydrolipoyllysine. 2-Oxoglutarate + Thiamin diphosphate <=> 3-Carboxy-1-hydroxypropyl-ThPP + CO2 (R00621, EC 1.2.4.2). Catalysed by 2-oxoglutarate dehydrogenase E1 component: CBP36_08815. Then: 3-Carboxy-1-hydroxypropyl-ThPP + Enzyme N6-(lipoyl)lysine <=> [Dihydrolipoyllysine-residue succinyltransferase] S-succinyldihydrolipoyllysine + Thiamin diphosphate (R03316, EC 1.2.4.2). Catalysed by 2-oxoglutarate dehydrogenase E1 component: CBP36_08815. Alternatively: 2-Oxoglutarate + Enzyme N6-(lipoyl)lysine <=> [Dihydrolipoyllysine-residue succinyltransferase] S-succinyldihydrolipoyllysine + CO2 (R01700, EC 1.2.4.2). Catalysed by 2-oxoglutarate dehydrogenase E1 component: CBP36_08815.
Step 5: [Dihydrolipoyllysine-residue succinyltransferase] S-succinyldihydrolipoyllysine => Succinyl-CoA + Enzyme N6-(dihydrolipoyl)lysine. Succinyl-CoA + Enzyme N6-(dihydrolipoyl)lysine <=> CoA + [Dihydrolipoyllysine-residue succinyltransferase] S-succinyldihydrolipoyllysine (R02570, EC 2.3.1.61). Catalysed by 2-oxoglutarate dehydrogenase E2 component (dihydrolipoamide succinyltransferase): CBP36_08820.
Step 6: Enzyme N6-(dihydrolipoyl)lysine <=> Enzyme N6-(lipoyl)lysine. Enzyme N6-(dihydrolipoyl)lysine + NAD+ <=> Enzyme N6-(lipoyl)lysine + NADH + H+ (R07618, EC 1.8.1.4). Catalysed by dihydrolipoyl dehydrogenase: CBP36_08825, CBP36_09805, CBP36_10210.
Step 7: Succinyl-CoA <=> Succinate. ATP + Succinate + CoA <=> ADP + Orthophosphate + Succinyl-CoA (R00405, EC 6.2.1.5). Catalysed by succinyl-CoA synthetase alpha subunit: CBP36_18720; succinyl-CoA synthetase beta subunit: CBP36_18725. Alternatively: Succinyl-CoA + Acetate <=> Acetyl-CoA + Succinate (R10343, EC 2.8.3.18). Catalysed by succinyl-CoA:acetate CoA-transferase: CBP36_00345.
Step 8: Succinate <=> Fumarate. Quinone + Succinate <=> Hydroquinone + Fumarate (R02164, EC 1.3.5.1). Catalysed by succinate dehydrogenase flavoprotein subunit: CBP36_06730; succinate dehydrogenase iron-sulfur subunit: sdhB (CBP36_06725); succinate dehydrogenase cytochrome b subunit: CBP36_06740; succinate dehydrogenase membrane anchor subunit: CBP36_06735.
Step 9: Fumarate <=> (S)-Malate. (S)-Malate <=> Fumarate + H2O (R01082, EC 4.2.1.2). Catalysed by fumarate hydratase, class I: CBP36_08075; fumarate hydratase, class II: CBP36_08080.
Step 10: (S)-Malate <=> Oxaloacetate. (S)-Malate + NAD+ <=> Oxaloacetate + NADH + H+ (R00342, EC 1.1.1.37). Catalysed by malate dehydrogenase: CBP36_06750.

[Catechol meta-cleavage, catechol => acetyl-CoA / 4-methylcatechol => propanoyl-CoA (module M00569, complete in this genome)]
Step 1: Catechol <=> 2-Hydroxymuconate semialdehyde. Catechol + Oxygen <=> 2-Hydroxymuconate semialdehyde (R00816, EC 1.13.11.2). Catalysed by catechol 2,3-dioxygenase: CBP36_01170.
Step 2: 2-Hydroxymuconate semialdehyde <=> 2-Hydroxymuconate. Reaction R02762.
Step 3: 2-Hydroxymuconate <=> gamma-Oxalocrotonate. Reaction R03966.
Step 4: gamma-Oxalocrotonate <=> 2-Hydroxy-2,4-pentadienoate. Reaction R02602.
* Alternative to steps 2-4: 2-Hydroxymuconate semialdehyde <=> 2-Hydroxy-2,4-pentadienoate. 2-Hydroxy-2,4-pentadienoate + Formate <=> 2-Hydroxymuconate semialdehyde + H2O (R02604, EC 3.7.1.9). Catalysed by 2-hydroxymuconate-semialdehyde hydrolase: CBP36_01195, CBP36_05920.
Step 5: 2-Hydroxy-2,4-pentadienoate <=> 4-Hydroxy-2-oxopentanoate. 2-Hydroxy-2,4-pentadienoate + H2O <=> 4-Hydroxy-2-oxopentanoate (R02601, EC 4.2.1.80). Catalysed by 2-keto-4-pentenoate hydratase: CBP36_05880, CBP36_10170.
Step 6: 4-Hydroxy-2-oxopentanoate <=> Pyruvate + Acetaldehyde. Acetaldehyde + Pyruvate <=> 4-Hydroxy-2-oxopentanoate (R00750, EC 4.1.3.39). Catalysed by 4-hydroxy 2-oxovalerate aldolase: CBP36_05870, CBP36_10185.
Step 7: Acetaldehyde <=> Acetyl-CoA. Acetaldehyde + CoA + NAD+ <=> Acetyl-CoA + NADH + H+ (R00228, EC 1.2.1.10). Catalysed by acetaldehyde dehydrogenase: CBP36_05875, CBP36_10180; acetaldehyde/propanal dehydrogenase: CBP36_01205.
Step 8: New starting compound: 4-Methylcatechol <=> 2-Hydroxy-5-methyl-cis,cis-muconic semialdehyde. 4-Methylcatechol + Oxygen <=> 2-Hydroxy-5-methyl-cis,cis-muconic semialdehyde (R05295, EC 1.13.11.2). Catalysed by catechol 2,3-dioxygenase: CBP36_01170.
Step 9: 2-Hydroxy-5-methyl-cis,cis-muconic semialdehyde <=> 2-Hydroxy-5-methyl-cis,cis-muconate. Reaction R05353.
Step 10: 2-Hydroxy-5-methyl-cis,cis-muconate <=> 2-Oxo-5-methyl-cis-muconate. Reaction R05389.
Step 11: 2-Oxo-5-methyl-cis-muconate <=> 2-Hydroxy-cis-hex-2,4-dienoate. Reaction R05374.
* Alternative to steps 9-11: 2-Hydroxy-5-methyl-cis,cis-muconic semialdehyde <=> 2-Hydroxy-cis-hex-2,4-dienoate. 2-Hydroxy-5-methyl-cis,cis-muconic semialdehyde + H2O <=> Formate + 2-Hydroxy-cis-hex-2,4-dienoate (R05865, EC 3.7.1.9). Catalysed by 2-hydroxymuconate-semialdehyde hydrolase: CBP36_01195, CBP36_05920.
Step 12: 2-Hydroxy-cis-hex-2,4-dienoate <=> 4-Hydroxy-2-oxohexanoic acid. Reaction R05864.
Step 13: 4-Hydroxy-2-oxohexanoic acid <=> Pyruvate + Propanal. Reaction R05298.
Step 14: Propanal <=> Propanoyl-CoA. Propanal + NAD+ + CoA <=> Propanoyl-CoA + NADH + H+ (R09097, EC 1.2.1.87). Catalysed by acetaldehyde/propanal dehydrogenase: CBP36_01205.

[Methylcitrate cycle (module M00982, complete in this genome)]
Step 1: Oxaloacetate + Propanoyl-CoA <=> 2-Methylcitrate. 2-Methylcitrate + CoA <=> Propanoyl-CoA + Oxaloacetate + H2O (R00931, EC 2.3.3.5). Catalysed by 2-methylcitrate synthase: CBP36_19000.
Step 2: 2-Methylcitrate <=> 2-Methyl-trans-aconitate. 2-Methylcitrate <=> 2-Methyl-trans-aconitate + H2O (R11263, EC 4.2.1.117). Catalysed by 2-methylcitrate dehydratase (2-methyl-trans-aconitate forming): CBP36_19005.
Step 3: 2-Methyl-trans-aconitate <=> (Z)-But-2-ene-1,2,3-tricarboxylate (R11264, EC 5.3.3.-). Catalysed by 2-methylaconitate isomerase: CBP36_19010.
Step 4: (Z)-But-2-ene-1,2,3-tricarboxylate <=> (2S,3R)-3-Hydroxybutane-1,2,3-tricarboxylate. (2S,3R)-3-Hydroxybutane-1,2,3-tricarboxylate <=> (Z)-But-2-ene-1,2,3-tricarboxylate + H2O (R04425, EC 4.2.1.99). Catalysed by aconitate hydratase 2 / 2-methylisocitrate dehydratase: CBP36_06765; aconitate hydratase A / 2-methylisocitrate dehydratase: acnA.
Step 5: (2S,3R)-3-Hydroxybutane-1,2,3-tricarboxylate <=> Succinate. (2S,3R)-3-Hydroxybutane-1,2,3-tricarboxylate <=> Pyruvate + Succinate (R00409, EC 4.1.3.30). Catalysed by isocitrate/methylisocitrate lyase: CBP36_11045; methylisocitrate lyase: CBP36_07200.
Step 6: Succinate <=> Fumarate. Reaction R02164 (CBP36_06730, sdhB, CBP36_06740, CBP36_06735), as in step 8 of module M00009.
Step 7: Fumarate <=> (S)-Malate. Reaction R01082 (CBP36_08075, CBP36_08080), as in step 9 of module M00009.
Step 8: (S)-Malate <=> Oxaloacetate. Reaction R00342 (CBP36_06750), as in step 10 of module M00009.

[Gluconeogenesis, oxaloacetate => fructose-6P (module M00003, complete in this genome)]
Step 1: Oxaloacetate <=> Phosphoenolpyruvate. GTP + Oxaloacetate <=> GDP + Phosphoenolpyruvate + CO2 (R00431, EC 4.1.1.32). Catalysed by phosphoenolpyruvate carboxykinase (GTP): CBP36_00510. Alternatively: ITP + Oxaloacetate <=> IDP + Phosphoenolpyruvate + CO2 (R00726, EC 4.1.1.32). Catalysed by phosphoenolpyruvate carboxykinase (GTP): CBP36_00510.
Step 2: Phosphoenolpyruvate <=> 2-Phospho-D-glycerate. 2-Phospho-D-glycerate <=> Phosphoenolpyruvate + H2O (R00658, EC 4.2.1.11). Catalysed by enolase 1/2/3: CBP36_13610.
Step 3: 2-Phospho-D-glycerate <=> 3-Phospho-D-glycerate (R01518, EC 5.4.2.11). Catalysed by 2,3-bisphosphoglycerate-dependent phosphoglycerate mutase: gpmA (CBP36_04530); 2,3-bisphosphoglycerate-dependent phosphoglycerate mutase: CBP36_02785, CBP36_15205.
Step 4: 3-Phospho-D-glycerate <=> 3-Phospho-D-glyceroyl phosphate. ATP + 3-Phospho-D-glycerate <=> ADP + 3-Phospho-D-glyceroyl phosphate (R01512, EC 2.7.2.3). Catalysed by phosphoglycerate kinase: CBP36_18475.
Step 5: 3-Phospho-D-glyceroyl phosphate <=> D-Glyceraldehyde 3-phosphate. Reaction R01061 or R01063.
Step 6: D-Glyceraldehyde 3-phosphate <=> Glycerone phosphate. Reaction R01015.
Step 7: Glycerone phosphate + D-Glyceraldehyde 3-phosphate <=> D-Fructose 1,6-bisphosphate. D-Fructose 1,6-bisphosphate <=> Glycerone phosphate + D-Glyceraldehyde 3-phosphate (R01068, EC 4.1.2.13). Catalysed by fructose-bisphosphate aldolase, class II: CBP36_18025.
Step 8: D-Fructose 1,6-bisphosphate <=> D-Fructose 6-phosphate. D-Fructose 1,6-bisphosphate + H2O <=> D-Fructose 6-phosphate + Orthophosphate (R00762, EC 3.1.3.11). Catalysed by fructose-1,6-bisphosphatase I: CBP36_12340.

[Lysine biosynthesis, succinyl-DAP pathway, aspartate => lysine (module M00016, complete in this genome)]
Step 1: L-Aspartate <=> 4-Phospho-L-aspartate. ATP + L-Aspartate <=> ADP + 4-Phospho-L-aspartate (R00480, EC 2.7.2.4). Catalysed by aspartate kinase: CBP36_07075.
Step 2: 4-Phospho-L-aspartate <=> L-Aspartate 4-semialdehyde. L-Aspartate 4-semialdehyde + Orthophosphate + NADP+ <=> 4-Phospho-L-aspartate + NADPH + H+ (R02291, EC 1.2.1.11). Catalysed by aspartate-semialdehyde dehydrogenase: CBP36_14240.
Step 3: L-Aspartate 4-semialdehyde <=> (2S,4S)-4-Hydroxy-2,3,4,5-tetrahydrodipicolinate. Reaction R10147.
Step 4: (2S,4S)-4-Hydroxy-2,3,4,5-tetrahydrodipicolinate <=> 2,3,4,5-Tetrahydrodipicolinate. 2,3,4,5-Tetrahydrodipicolinate + NAD+ + H2O <=> (2S,4S)-4-Hydroxy-2,3,4,5-tetrahydrodipicolinate + NADH + H+ (R04198, EC 1.17.1.8). Catalysed by 4-hydroxy-tetrahydrodipicolinate reductase: CBP36_17905. Alternatively: 2,3,4,5-Tetrahydrodipicolinate + NADP+ + H2O <=> (2S,4S)-4-Hydroxy-2,3,4,5-tetrahydrodipicolinate + NADPH + H+ (R04199, EC 1.17.1.8). Catalysed by 4-hydroxy-tetrahydrodipicolinate reductase: CBP36_17905.
Step 5: 2,3,4,5-Tetrahydrodipicolinate <=> N-Succinyl-2-L-amino-6-oxoheptanedioate. Reaction R04365.
Step 6: N-Succinyl-2-L-amino-6-oxoheptanedioate <=> N-Succinyl-LL-2,6-diaminoheptanedioate. N-Succinyl-LL-2,6-diaminoheptanedioate + 2-Oxoglutarate <=> N-Succinyl-2-L-amino-6-oxoheptanedioate + L-Glutamate (R04475, EC 2.6.1.17). Catalysed by acetylornithine/N-succinyldiaminopimelate aminotransferase: CBP36_05245; N-succinyldiaminopimelate aminotransferase: CBP36_09350.
Step 7: N-Succinyl-LL-2,6-diaminoheptanedioate <=> LL-2,6-Diaminoheptanedioate. Reaction R02734.
Step 8: LL-2,6-Diaminoheptanedioate <=> meso-2,6-Diaminoheptanedioate (R02735, EC 5.1.1.7). Catalysed by diaminopimelate epimerase: CBP36_03360.
Step 9: meso-2,6-Diaminoheptanedioate <=> L-Lysine. meso-2,6-Diaminoheptanedioate <=> L-Lysine + CO2 (R00451, EC 4.1.1.20). Catalysed by diaminopimelate decarboxylase: CBP36_04555, CBP36_17370.

[Trans-cinnamate degradation, trans-cinnamate => acetyl-CoA (module M00545, complete in this genome)]
Step 1: trans-Cinnamate <=> cis-3-(3-Carboxyethenyl)-3,5-cyclohexadiene-1,2-diol. trans-Cinnamate + Oxygen + NADH + H+ <=> cis-3-(3-Carboxyethenyl)-3,5-cyclohexadiene-1,2-diol + NAD+ (R06783, EC 1.14.12.19). Catalysed by 3-phenylpropionate/trans-cinnamate dioxygenase ferredoxin reductase component: CBP36_05895, CBP36_20885.
Step 2: cis-3-(3-Carboxyethenyl)-3,5-cyclohexadiene-1,2-diol <=> trans-2,3-Dihydroxycinnamate. Reaction R06785.
Step 3: From the substrate of step 1: trans-Cinnamate <=> trans-3-Hydroxycinnamate. Reaction R06781.
Step 4: trans-3-Hydroxycinnamate <=> trans-2,3-Dihydroxycinnamate. trans-3-Hydroxycinnamate + Oxygen + NADH + H+ <=> trans-2,3-Dihydroxycinnamate + H2O + NAD+ (R06787, EC 1.14.13.127). Catalysed by 3-(3-hydroxy-phenyl)propionate hydroxylase: CBP36_04585, CBP36_10160, CBP36_12430.
Step 5: trans-2,3-Dihydroxycinnamate <=> 2-Hydroxy-6-ketononatrienedioate. trans-2,3-Dihydroxycinnamate + Oxygen <=> 2-Hydroxy-6-ketononatrienedioate (R06788, EC 1.13.11.16). Catalysed by 2,3-dihydroxyphenylpropionate 1,2-dioxygenase: CBP36_10165.
Step 6: 2-Hydroxy-6-ketononatrienedioate <=> 2-Hydroxy-2,4-pentadienoate. 2-Hydroxy-6-ketononatrienedioate + H2O <=> 2-Hydroxy-2,4-pentadienoate + Fumarate (R06789, EC 3.7.1.14). Catalysed by 2-hydroxy-6-oxonona-2,4-dienedioate hydrolase: CBP36_07010, CBP36_10190.
Step 7: 2-Hydroxy-2,4-pentadienoate <=> 4-Hydroxy-2-oxopentanoate. Reaction R02601 (CBP36_05880, CBP36_10170), as in step 5 of module M00569.
Step 8: 4-Hydroxy-2-oxopentanoate <=> Acetaldehyde. Reaction R00750 (CBP36_05870, CBP36_10185), as in step 6 of module M00569.
Step 9: Acetaldehyde <=> Acetyl-CoA. Reaction R00228 (CBP36_05875, CBP36_10180, CBP36_01205), as in step 7 of module M00569.

[Ornithine biosynthesis, glutamate => ornithine (module M00028, complete in this genome)]
Step 1: L-Glutamate <=> N-Acetyl-L-glutamate. Acetyl-CoA + L-Glutamate <=> CoA + N-Acetyl-L-glutamate (R00259, EC 2.3.1.1). Catalysed by glutamate N-acetyltransferase / amino-acid N-acetyltransferase: CBP36_15500; amino-acid N-acetyltransferase: CBP36_10725.
Step 2: N-Acetyl-L-glutamate <=> N-Acetyl-L-glutamate 5-phosphate. ATP + N-Acetyl-L-glutamate <=> ADP + N-Acetyl-L-glutamate 5-phosphate (R02649, EC 2.7.2.8). Catalysed by acetylglutamate kinase: CBP36_03095.
Step 3: N-Acetyl-L-glutamate 5-phosphate <=> N-Acetyl-L-glutamate 5-semialdehyde. N-Acetyl-L-glutamate 5-semialdehyde + Orthophosphate + NADP+ <=> N-Acetyl-L-glutamate 5-phosphate + NADPH + H+ (R03443, EC 1.2.1.38). Catalysed by N-acetyl-gamma-glutamyl-phosphate reductase: CBP36_18730.
